Arginine and proline metabolism in Helicobacter pylori Aklavik117
Subsystem of 1055531.3 (emmamglass/PATHGENN), a genome-scale metabolic model of Helicobacter pylori Aklavik117. It holds 17 reactions and 14 genes.
The model file names no subsystems; reactions are grouped by the subsystem or pathway that their identifiers have in BiGG, VMH, KEGG or MetaCyc, so a group may be only a fragment of its pathway.
Gene identifiers with a prefix, such as hpya:HPAKL117_07400, appear to be sequence matches in KEGG and can belong to other species.

1. ARGINASE-RXN, EC 3.5.3.1
   L-Arginine + H2O ⇌ Ornithine + Urea  (cytosol)
   Genes: hpya:HPAKL117_07400

2. L-erythro-4-Hydroxyglutamate:2-oxoglutarate aminotransferase, EC 2.6.1.1, 2.6.1.23
   (2S,4R)-2-amino-4-hydroxypentanedioate + 2-Oxoglutarate ⇌ (2R)-2-hydroxy-4-oxopentanedioate + L-Glutamate  (cytosol)
   Genes: hpya:HPAKL117_03185

3. L-Glutamate 5-semialdehyde:NAD+ oxidoreductase, EC 1.2.1.88, 1.5.1.12
   L-Glutamate5-semialdehyde + H2O + NAD ⇌ NADH + L-Glutamate + 2 H+  (cytosol)
   Genes: hpya:HPAKL117_00255

4. carboxyspermidine carboxy-lyase (spermidine-forming), EC 4.1.1.-, 4.1.1.96
   (2S)-2-amino-5-[(3-aminopropyl)amino]pentanoate + H+ → CO2 + Spermidine  (cytosol)
   Genes: hpya:HPAKL117_00090

5. carboxynorspermidine carboxy-lyase (norspermidine-forming), EC 4.1.1.-, 4.1.1.96
   (2S)-2-amino-4-[(3-aminopropyl)amino]butanoate + H+ → Bis(3-aminopropyl)amine + CO2  (cytosol)
   Genes: hpya:HPAKL117_00090

6. ARGDC, EC 4.1.1.19
   L-Arginine + H+ ⇌ Agmatine + CO2  (cytosol)
   Genes: hhq:HPSH169_05100

7. AGMATINE-DEIMINASE-RXN, EC 3.5.3.12
   H2O + Agmatine → NH3 + N-Carbamoylputrescine  (cytosol)
   Genes: hpya:HPAKL117_00215

8. N-Carbamoylputrescine amidohydrolase, EC 3.5.1.53
   N-Carbamoylputrescine + H2O + 2 H+ → Putrescine + CO2 + NH3  (cytosol)
   Genes: hpya:HPAKL117_03600

9. L-erythro-4-Hydroxyglutamate:NAD+ oxidoreductase, EC 1.5.1.12, 1.5.99.8
   4-Hydroxy-L-glutamate + NADH + 2 H+ ⇌ L-4-Hydroxyglutamatesemialdehyde + H2O + NAD  (cytosol)
   Genes: hpya:HPAKL117_00255

10. 1-pyrroline-5-carboxylate reductase, EC 1.5.1.2
   L-Proline + NADP ⇌ NADPH + 2 H+ + 1-Pyrroline-5-carboxylate  (cytosol)
   Genes: hpya:HPAKL117_05450

11. 1-pyrroline-5-carboxylate reductase, EC 1.5.1.2
   NAD + L-Proline ⇌ NADH + 2 H+ + 1-Pyrroline-5-carboxylate  (cytosol)
   Genes: hpya:HPAKL117_05450

12. HPROa, EC 1.5.1.2
   trans-4-Hydroxy-L-proline + NAD ⇌ 3-Hydroxy-L-1-pyrroline-5-carboxylate + NADH + 2 H+  (cytosol)
   Genes: hpya:HPAKL117_05450

13. L-hydroxyproline dehydrogenase (NADP), EC 1.5.1.2
   NADP + trans-4-Hydroxy-L-proline ⇌ NADPH + 2 H+ + 3-Hydroxy-L-1-pyrroline-5-carboxylate  (cytosol)
   Genes: hpya:HPAKL117_05450

14. Proline Racemase, EC 5.1.1.4
   L-Proline → D-Proline  (cytosol)
   Genes: hdi:HDIA_0807

15. 4-Guanidinobutanamide amidohydrolase, EC 3.5.1.4
   4-Guanidinobutanamide + H2O → 4-Guanidinobutanoate + NH3  (cytosol)
   Genes: vei:Veis_0353 or heg:HPGAM_01645

16. Creatinine iminohydrolase, EC 3.5.4.1, 3.5.4.21
   Creatinine + H2O + H+ ⇌ N-Methylhydantoin + NH3  (cytosol)
   Genes: loki:Lokiarch_40350

17. N-Methylimidazolidine-2,4-dione amidohydrolase (ATP-hydrolysing), EC 3.5.2.14
   N-Methylhydantoin + 2 H2O + ATP → N-Carbamoylsarcosine + ADP + Phosphate + 2 H+  (cytosol)
   Genes: hpa:HPAG1_0680 or bts:Btus_1120